Peptide metabolism in Vibrio fluvialis 560
Subsystem of AGORA2 Vibrio fluvialis 560, a genome-scale metabolic model of Vibrio fluvialis 560, version 2.01. It holds 18 reactions and 7 genes.

1. Hydrolysis of L-alanyl-L-aspartate (ALAASP1c), EC 3.4.11.23
   L-alanyl-L-aspartate + H2O <-> L-alanine + L-aspartate  (cytosol)
   Genes: ((g.244760.CDS.4193)) or ((g.244760.CDS.2919 or g.244760.CDS.3359)) or ((g.244760.CDS.2249)) or ((g.244760.CDS.3278)) or ((g.244760.CDS.4320)) or ((g.244760.CDS.3876)) or ((g.244760.CDS.4320))

2. Hydrolysis of L-alanyl-L-glutamine (ALAGLN1c), EC 3.4.11.23
   L-alanyl-L-glutamine + H2O <-> L-alanine + L-glutamine  (cytosol)
   Genes: ((g.244760.CDS.4193)) or ((g.244760.CDS.3359 or g.244760.CDS.2919)) or ((g.244760.CDS.2249)) or ((g.244760.CDS.3278)) or ((g.244760.CDS.4320)) or ((g.244760.CDS.3876)) or ((g.244760.CDS.4320))

3. Hydrolysis of L-alanyl-L-glutamate (ALAGLU1c), EC 3.4.11.23
   L-alanyl-L-glutamate + H2O <-> L-alanine + L-glutamate  (cytosol)
   Genes: ((g.244760.CDS.4193)) or ((g.244760.CDS.3359 or g.244760.CDS.2919)) or ((g.244760.CDS.2249)) or ((g.244760.CDS.3278)) or ((g.244760.CDS.4320)) or ((g.244760.CDS.3876)) or ((g.244760.CDS.4320))

4. Hydrolysis of L-alanylglycine (ALAGLY1c), EC 3.4.11.23
   L-alanylglycine + H2O <-> L-alanine + Glycine  (cytosol)
   Genes: ((g.244760.CDS.4193)) or ((g.244760.CDS.3359 or g.244760.CDS.2919)) or ((g.244760.CDS.2249)) or ((g.244760.CDS.3278)) or ((g.244760.CDS.4320)) or ((g.244760.CDS.3876)) or ((g.244760.CDS.4320))

5. Hydrolysis of L-alanyl-L-histidine (ALAHIS1c), EC 3.4.11.23
   L-alanyl-L-histidine + H2O <-> L-alanine + L-histidine  (cytosol)
   Genes: ((g.244760.CDS.4193)) or ((g.244760.CDS.2919 or g.244760.CDS.3359)) or ((g.244760.CDS.2249)) or ((g.244760.CDS.3278)) or ((g.244760.CDS.4320)) or ((g.244760.CDS.3876)) or ((g.244760.CDS.4320))

6. Hydrolysis of L-alanyl-L-leucine (ALALEU1c), EC 3.4.11.23
   L-alanyl-L-leucine + H2O <-> L-alanine + L-leucine  (cytosol)
   Genes: ((g.244760.CDS.4193)) or ((g.244760.CDS.2919 or g.244760.CDS.3359)) or ((g.244760.CDS.2249)) or ((g.244760.CDS.3278)) or ((g.244760.CDS.4320)) or ((g.244760.CDS.3876)) or ((g.244760.CDS.4320))

7. Hydrolysis of L-alanyl-L-threonine (ALATHR1c), EC 3.4.11.23
   L-alanyl-L-threonine + H2O <-> L-alanine + L-threonine  (cytosol)
   Genes: ((g.244760.CDS.4193)) or ((g.244760.CDS.2919 or g.244760.CDS.3359)) or ((g.244760.CDS.2249)) or ((g.244760.CDS.3278)) or ((g.244760.CDS.4320)) or ((g.244760.CDS.3876)) or ((g.244760.CDS.4320))

8. Hydrolysis of L-methionyl-L-alanine (METALA1c), EC 3.4.11.23
   H2O + L-methionyl-L-alanine <-> L-alanine + L-methionine  (cytosol)
   Genes: ((g.244760.CDS.4193)) or ((g.244760.CDS.3359 or g.244760.CDS.2919)) or ((g.244760.CDS.2249)) or ((g.244760.CDS.3278)) or ((g.244760.CDS.4320)) or ((g.244760.CDS.3876)) or ((g.244760.CDS.4320))

9. Hydrolysis of Glycyl-L-methionine (GLYMET1c), EC 3.4.11.23
   Glycyl-L-methionine + H2O <-> Glycine + L-methionine  (cytosol)
   Genes: ((g.244760.CDS.4193)) or ((g.244760.CDS.2919 or g.244760.CDS.3359)) or ((g.244760.CDS.2249)) or ((g.244760.CDS.3278)) or ((g.244760.CDS.4320)) or ((g.244760.CDS.3876)) or ((g.244760.CDS.4320))

10. Hydrolysis of Glycyl-L-asparagine (GLYASN1c), EC 3.4.11.23
   Glycyl-L-asparagine + H2O <-> L-asparagine + Glycine  (cytosol)
   Genes: ((g.244760.CDS.4193)) or ((g.244760.CDS.2919 or g.244760.CDS.3359)) or ((g.244760.CDS.2249)) or ((g.244760.CDS.3278)) or ((g.244760.CDS.4320)) or ((g.244760.CDS.3876)) or ((g.244760.CDS.4320))

11. Hydrolysis of Glycyl-L-aspartate (GLYASP1c), EC 3.4.11.23
   Glycyl-L-aspartate + H2O <-> L-aspartate + Glycine  (cytosol)
   Genes: ((g.244760.CDS.4193)) or ((g.244760.CDS.2919 or g.244760.CDS.3359)) or ((g.244760.CDS.2249)) or ((g.244760.CDS.3278)) or ((g.244760.CDS.4320)) or ((g.244760.CDS.3876)) or ((g.244760.CDS.4320))

12. Hydrolysis of Glycyl-L-glutamine (GLYGLN1c), EC 3.4.11.23
   Glycyl-L-glutamine + H2O <-> L-glutamine + Glycine  (cytosol)
   Genes: ((g.244760.CDS.4193)) or ((g.244760.CDS.3359 or g.244760.CDS.2919)) or ((g.244760.CDS.2249)) or ((g.244760.CDS.3278)) or ((g.244760.CDS.4320)) or ((g.244760.CDS.3876)) or ((g.244760.CDS.4320))

13. Hydrolysis of Glycyl-L-glutamate (GLYGLU1c), EC 3.4.11.23
   Glycyl-L-glutamate + H2O <-> L-glutamate + Glycine  (cytosol)
   Genes: ((g.244760.CDS.4193)) or ((g.244760.CDS.3359 or g.244760.CDS.2919)) or ((g.244760.CDS.2249)) or ((g.244760.CDS.3278)) or ((g.244760.CDS.4320)) or ((g.244760.CDS.3876)) or ((g.244760.CDS.4320))

14. Hydrolysis of Glycylleucine (GLYLEUHYDROc), EC 3.4.11.2
   Glycylleucine + H2O <-> Glycine + L-leucine  (cytosol)
   Genes: ((g.244760.CDS.4193)) or ((g.244760.CDS.3359 or g.244760.CDS.2919)) or ((g.244760.CDS.2249)) or ((g.244760.CDS.3278)) or ((g.244760.CDS.4320)) or ((g.244760.CDS.3876)) or ((g.244760.CDS.4320))

15. Hydrolysis of Glycylphenylalanine (GLYPHEHYc), EC 3.4.11.2
   Glycylphenylalanine + H2O <-> Glycine + L-phenylalanine  (cytosol)
   Genes: ((g.244760.CDS.4193)) or ((g.244760.CDS.2919 or g.244760.CDS.3359)) or ((g.244760.CDS.2249)) or ((g.244760.CDS.3278)) or ((g.244760.CDS.4320)) or ((g.244760.CDS.3876)) or ((g.244760.CDS.4320))

16. Hydrolysis of Prolylglycine (GLYPROPRO1c), EC 3.4.13.18
   Glycylproline + H2O <-> Glycine + L-proline  (cytosol)
   Genes: ((g.244760.CDS.4193)) or ((g.244760.CDS.3359 or g.244760.CDS.2919)) or ((g.244760.CDS.2249)) or ((g.244760.CDS.3278)) or ((g.244760.CDS.4320)) or ((g.244760.CDS.3876)) or ((g.244760.CDS.4320))

17. Hydrolysis of Glycyl-L-tyrosine (GLYTYR1c), EC 3.4.11.23
   Glycyl-L-tyrosine + H2O <-> Glycine + L-tyrosine  (cytosol)
   Genes: ((g.244760.CDS.4193)) or ((g.244760.CDS.2919 or g.244760.CDS.3359)) or ((g.244760.CDS.2249)) or ((g.244760.CDS.3278)) or ((g.244760.CDS.4320)) or ((g.244760.CDS.3876)) or ((g.244760.CDS.4320))

18. Gly-Cys aminopeptidase (AMPTASEGC)
   Gly-Cys + H2O -> L-cysteine + Glycine  (cytosol)
   Genes: ((g.244760.CDS.4193)) or ((g.244760.CDS.3359 or g.244760.CDS.2919)) or ((g.244760.CDS.2249)) or ((g.244760.CDS.3278)) or ((g.244760.CDS.4320)) or ((g.244760.CDS.3876)) or ((g.244760.CDS.4320))

Genes: g.244760.CDS.4193, g.244760.CDS.2919, g.244760.CDS.3359, g.244760.CDS.2249, g.244760.CDS.3278, g.244760.CDS.4320, g.244760.CDS.3876